# Cardiolipin Biosynthesis CL(i-12:0/i-12:0/a-13:0/18:0) (SMP0376016)

Organism: Homo sapiens
Category: Metabolite Pathway / Metabolic

## Description
Cardiolipin (CL) is an important component of the inner mitochondrial membrane where it constitutes about 20% of the total lipid composition. It is essential for the optimal function of numerous enzymes that are involved in mitochondrial energy metabolism (Wikipedia). Cardiolipin biosynthesis occurs mainly in the mitochondria, but there also exists an alternative synthesis route for CDP-diacylglycerol that takes place in the endoplasmic reticulum. This second route may supplement this pathway. All membrane-localized enzymes are coloured dark green in the image. First, dihydroxyacetone phosphate (or glycerone phosphate) from glycolysis is used by the cytosolic enzyme glycerol-3-phosphate dehydrogenase [NAD(+)] to synthesize sn-glycerol 3-phosphate. Second, the mitochondrial outer membrane enzyme glycerol-3-phosphate acyltransferase esterifies an acyl-group to the sn-1 position of sn-glycerol 3-phosphate to form 1-acyl-sn-glycerol 3-phosphate (lysophosphatidic acid or LPA). Third, the enzyme 1-acyl-sn-glycerol-3-phosphate acyltransferase converts LPA into phosphatidic acid (PA or 1,2-diacyl-sn-glycerol 3-phosphate) by esterifying an acyl-group to the sn-2 position of the glycerol backbone. PA is then transferred to the inner mitochondrial membrane to continue cardiolipin synthesis. Fourth, magnesium-dependent phosphatidate cytidylyltransferase catalyzes the conversion of PA into CDP-diacylglycerol. Fifth, CDP-diacylglycerol--glycerol-3-phosphate 3-phosphatidyltransferase synthesizes phosphatidylglycerophosphate (PGP). Sixth, phosphatidylglycerophosphatase and protein-tyrosine phosphatase dephosphorylates PGP to form phosphatidylglycerol (PG). Last, cardiolipin synthase catalyzes the synthesis of cardiolipin by transferring a phosphatidyl group from a second CDP-diacylglycerol to PG. It requires a divalent metal cation cofactor.

## Reactions among these elements
1. Dihydroxyacetone phosphate + NADH => Glycerol 3-phosphate + NAD; enzyme: Glycerol-3-phosphate dehydrogenase [NAD(+)], cytoplasmic (GPD1)
2. Isododecanoyl-CoA + Glycerol 3-phosphate => Coenzyme A + LysoPA(i-12:0/0:0); enzyme: Glycerol-3-phosphate acyltransferase (GPAM)
3. LysoPA(i-12:0/0:0) + Isododecanoyl-CoA => PA(i-12:0/i-12:0) + Coenzyme A; enzyme: 1-Acyl-sn-glycerol-3-phosphate acyltransferase epsilon (AGPAT5)
4. Cytidine triphosphate + PA(i-12:0/i-12:0) => Pyrophosphate + CDP-DG(i-12:0/i-12:0); enzyme: Phosphatidate cytidylyltransferase 2 (CDS2)
5. CDP-DG(i-12:0/i-12:0) + Glycerol 3-phosphate => PGP(i-12:0/i-12:0) + Cytidine monophosphate; enzyme: CDP-diacylglycerol--glycerol-3-phosphate 3-phosphatidyltransferase, mitochondrial (PGS1)

## Proteins
Glycerol-3-phosphate dehydrogenase [NAD(+)], cytoplasmic (GPD1, P21695); 1-Acyl-sn-glycerol-3-phosphate acyltransferase epsilon (AGPAT5, Q9NUQ2); Phosphatidate cytidylyltransferase 2 (CDS2, O95674); CDP-diacylglycerol--glycerol-3-phosphate 3-phosphatidyltransferase, mitochondrial (PGS1, Q32NB8); Phosphatidylglycerophosphatase and protein-tyrosine phosphatase 1 (PTPMT1, Q8WUK0); Cardiolipin synthase (CRLS1, Q9UJA2); Glycerol-3-phosphate acyltransferase

## Genes in the diagram
GPAM

## Metabolites
CDP-DG(i-12:0/i-12:0); Coenzyme A; Cytidine monophosphate; Cytidine triphosphate; Dihydroxyacetone phosphate; Glycerol 3-phosphate; Hydrogen Ion; Isododecanoyl-CoA; LysoPA(i-12:0/0:0); NAD; NADH; PA(i-12:0/i-12:0); PG(16:0/16:0); PGP(i-12:0/i-12:0); Phosphate; Pyrophosphate; Water

## References
PMID 16678169, PMID 21173190, PMID 22409430, PMID 18238778, PMID 24549054, PMID 7772607, PMID 14702039, PMID 17974005